One subsystem of Generic genome-scale metabolic model of Homo sapiens (jyryu3161/troppo), a genome-scale metabolic model of Homo sapiens: 72 reactions and 13 genes.

reaction | equation | compartment | EC | gene rule | PMID
HMR_7375 | H2O + keratan sulfate I => 6-deoxy-L-galactose + keratan sulfate I, degradation product 1 | lysosome | 3.2.1.51 | FUCA2 or FUCA1 | -
HMR_7376 | H2O + keratan sulfate I, degradation product 1 => [protein]-L-asparagine + keratan sulfate I, degradation product 2 | lysosome | 3.5.1.26 | AGA | -
HMR_7377 | H2O + keratan sulfate I, degradation product 2 => keratan sulfate I, degradation product 3 + N-acetylglucosamine | lysosome | 3.2.1.96 | ENGASE | -
HMR_7378 | H2O + keratan sulfate I, degradation product 3 => keratan sulfate I, degradation product 4 + N-acetylneuraminate | lysosome | 3.1.6.4, 3.2.1.18, 3.2.1.23, 3.4.16.5 | CTSA and GALNS and GLB1 and NEU1 | -
HMR_7379 | H2O + keratan sulfate I, degradation product 4 => H+ + keratan sulfate I, degradation product 5 + sulfate | lysosome | 3.1.6.4, 3.2.1.18, 3.2.1.23, 3.4.16.5 | CTSA and GALNS and GLB1 and NEU1 | -
HMR_7380 | 2 H2O + keratan sulfate I, degradation product 5 => 2 galactose + keratan sulfate I, degradation product 6 | lysosome | 3.1.6.4, 3.2.1.18, 3.2.1.23, 3.4.16.5 | CTSA and GALNS and GLB1 and NEU1 | -
HMR_7381 | H2O + keratan sulfate I, degradation product 6 => H+ + keratan sulfate I, degradation product 7 + sulfate | lysosome | 3.1.6.14 | GNS | -
HMR_7383 | 2 H2O + keratan sulfate I, degradation product 7 => keratan sulfate I, degradation product 8 + 2 N-acetylglucosamine | lysosome | 3.2.1.52 | HEXB or HEXD or HEXA | -
HMR_7384 | H2O + keratan sulfate I, degradation product 8 => galactose + keratan sulfate I, degradation product 9 | lysosome | 3.1.6.4, 3.2.1.18, 3.2.1.23, 3.4.16.5 | CTSA and GALNS and GLB1 and NEU1 | -
HMR_7385 | H2O + keratan sulfate I, degradation product 9 => H+ + keratan sulfate I, degradation product 10 + sulfate | lysosome | 3.1.6.14 | GNS | -
HMR_7386 | H2O + keratan sulfate I, degradation product 10 => keratan sulfate I, degradation product 11 + N-acetylglucosamine | lysosome | 3.2.1.52 | HEXB or HEXD or HEXA | -
HMR_7388 | H2O + keratan sulfate I, degradation product 11 => galactose + keratan sulfate I, degradation product 12 | lysosome | 3.1.6.4, 3.2.1.18, 3.2.1.23, 3.4.16.5 | CTSA and GALNS and GLB1 and NEU1 | -
HMR_7389 | H2O + keratan sulfate I, degradation product 12 => H+ + keratan sulfate I, degradation product 13 + sulfate | lysosome | 3.1.6.14 | GNS | -
HMR_7390 | H2O + keratan sulfate I, degradation product 13 => keratan sulfate I, degradation product 14 + N-acetylglucosamine | lysosome | 3.2.1.52 | HEXB or HEXD or HEXA | -
HMR_7392 | H2O + keratan sulfate I, degradation product 14 => galactose + keratan sulfate I, degradation product 15 | lysosome | 3.1.6.4, 3.2.1.18, 3.2.1.23, 3.4.16.5 | CTSA and GALNS and GLB1 and NEU1 | -
HMR_7393 | H2O + keratan sulfate I, degradation product 15 => H+ + keratan sulfate I, degradation product 16 + sulfate | lysosome | 3.1.6.14 | GNS | -
HMR_7394 | H2O + keratan sulfate I, degradation product 16 => keratan sulfate I, degradation product 17 + N-acetylglucosamine | lysosome | 3.2.1.52 | HEXB or HEXD or HEXA | -
HMR_7396 | H2O + keratan sulfate I, degradation product 17 => galactose + keratan sulfate I, degradation product 18 | lysosome | 3.1.6.4, 3.2.1.18, 3.2.1.23, 3.4.16.5 | CTSA and GALNS and GLB1 and NEU1 | -
HMR_7397 | H2O + keratan sulfate I, degradation product 18 => H+ + keratan sulfate I, degradation product 19 + sulfate | lysosome | 3.1.6.14 | GNS | -
HMR_7399 | H2O + keratan sulfate I, degradation product 19 => keratan sulfate I, degradation product 20 + N-acetylglucosamine | lysosome | 3.2.1.52 | HEXB or HEXD or HEXA | -
HMR_7400 | H2O + keratan sulfate I, degradation product 20 => galactose + keratan sulfate I, degradation product 21 | lysosome | 3.1.6.4, 3.2.1.18, 3.2.1.23, 3.4.16.5 | CTSA and GALNS and GLB1 and NEU1 | -
HMR_7401 | H2O + keratan sulfate I, degradation product 21 => H+ + keratan sulfate I, degradation product 22 + sulfate | lysosome | 3.1.6.14 | GNS | -
HMR_7402 | H2O + keratan sulfate I, degradation product 22 => keratan sulfate I, degradation product 23 + N-acetylglucosamine | lysosome | 3.2.1.52 | HEXB or HEXD or HEXA | -
HMR_7404 | H2O + keratan sulfate I, degradation product 23 => galactose + keratan sulfate I, degradation product 24 | lysosome | 3.1.6.4, 3.2.1.18, 3.2.1.23, 3.4.16.5 | CTSA and GALNS and GLB1 and NEU1 | -
HMR_7405 | H2O + keratan sulfate I, degradation product 24 => H+ + keratan sulfate I, degradation product 25 + sulfate | lysosome | 3.1.6.14 | GNS | -
HMR_7406 | H2O + keratan sulfate I, degradation product 25 => keratan sulfate I, degradation product 26 + N-acetylglucosamine | lysosome | 3.2.1.52 | HEXB or HEXD or HEXA | -
HMR_7408 | H2O + keratan sulfate I, degradation product 26 => galactose + keratan sulfate I, degradation product 27 | lysosome | 3.1.6.4, 3.2.1.18, 3.2.1.23, 3.4.16.5 | CTSA and GALNS and GLB1 and NEU1 | -
HMR_7409 | H2O + keratan sulfate I, degradation product 27 => H+ + keratan sulfate I, degradation product 28 + sulfate | lysosome | 3.1.6.14 | GNS | -
HMR_7410 | H2O + keratan sulfate I, degradation product 28 => keratan sulfate I, degradation product 29 + N-acetylglucosamine | lysosome | 3.2.1.52 | HEXB or HEXD or HEXA | -
HMR_7412 | H2O + keratan sulfate I, degradation product 29 => galactose + keratan sulfate I, degradation product 30 | lysosome | 3.1.6.4, 3.2.1.18, 3.2.1.23, 3.4.16.5 | CTSA and GALNS and GLB1 and NEU1 | -
HMR_7413 | H2O + keratan sulfate I, degradation product 30 => H+ + keratan sulfate I, degradation product 31 + sulfate | lysosome | 3.1.6.14 | GNS | -
HMR_7414 | H2O + keratan sulfate I, degradation product 31 => keratan sulfate I, degradation product 32 + N-acetylglucosamine | lysosome | 3.2.1.52 | HEXB or HEXD or HEXA | -
HMR_7416 | H2O + keratan sulfate I, degradation product 32 => galactose + keratan sulfate I, degradation product 33 | lysosome | 3.1.6.4, 3.2.1.18, 3.2.1.23, 3.4.16.5 | CTSA and GALNS and GLB1 and NEU1 | -
HMR_7417 | H2O + keratan sulfate I, degradation product 33 => H+ + keratan sulfate I, degradation product 34 + sulfate | lysosome | 3.1.6.14 | GNS | -
HMR_7419 | H2O + keratan sulfate I, degradation product 34 => keratan sulfate I, degradation product 35 + N-acetylglucosamine | lysosome | 3.2.1.52 | HEXB or HEXD or HEXA | -
HMR_7420 | H2O + keratan sulfate I, degradation product 35 => galactose + keratan sulfate I, degradation product 36 | lysosome | 3.1.6.4, 3.2.1.18, 3.2.1.23, 3.4.16.5 | CTSA and GALNS and GLB1 and NEU1 | -
HMR_7421 | H2O + keratan sulfate I, degradation product 36 => H+ + keratan sulfate I, degradation product 37 + sulfate | lysosome | 3.1.6.14 | GNS | -
HMR_7422 | H2O + keratan sulfate I, degradation product 37 => keratan sulfate I, degradation product 38 + N-acetylglucosamine | lysosome | 3.2.1.52 | HEXB or HEXD or HEXA | -
HMR_7424 | H2O + keratan sulfate I, degradation product 38 => galactose + keratan sulfate I, degradation product 39 | lysosome | 3.1.6.4, 3.2.1.18, 3.2.1.23, 3.4.16.5 | CTSA and GALNS and GLB1 and NEU1 | -
HMR_7425 | H2O + keratan sulfate I, degradation product 39 => keratan sulfate I, degradation product 40 + N-acetylglucosamine | lysosome | 3.2.1.52 | HEXB or HEXD or HEXA | -
HMR_7426 | H2O + keratan sulfate I, degradation product 40 => galactose + keratan sulfate I, degradation product 41 | lysosome | 3.1.6.4, 3.2.1.18, 3.2.1.23, 3.4.16.5 | CTSA and GALNS and GLB1 and NEU1 | -
HMR_7427 | H2O + keratan sulfate I, degradation product 41 => (alpha-D-mannosyl)2-beta-D-mannosyl-N-acetylglucosamine + N-acetylglucosamine | lysosome | 3.2.1.52 | HEXB or HEXD or HEXA | -
HMR_7423 | 2 H2O + keratan sulfate I, degradation product 36 => H+ + keratan sulfate I, degradation product 38 + N-acetylglucosamine + sulfate | lysosome | 3.2.1.52 | HEXB or HEXD or HEXA | -
HMR_7418 | 2 H2O + keratan sulfate I, degradation product 33 => H+ + keratan sulfate I, degradation product 35 + N-acetylglucosamine + sulfate | lysosome | 3.2.1.52 | HEXB or HEXD or HEXA | -
HMR_7415 | 2 H2O + keratan sulfate I, degradation product 30 => H+ + keratan sulfate I, degradation product 32 + N-acetylglucosamine + sulfate | lysosome | 3.2.1.52 | HEXB or HEXD or HEXA | -
HMR_7411 | 2 H2O + keratan sulfate I, degradation product 27 => H+ + keratan sulfate I, degradation product 29 + N-acetylglucosamine + sulfate | lysosome | 3.2.1.52 | HEXB or HEXD or HEXA | -
HMR_7407 | 2 H2O + keratan sulfate I, degradation product 24 => H+ + keratan sulfate I, degradation product 26 + N-acetylglucosamine + sulfate | lysosome | 3.2.1.52 | HEXB or HEXD or HEXA | -
HMR_7403 | 2 H2O + keratan sulfate I, degradation product 21 => H+ + keratan sulfate I, degradation product 23 + N-acetylglucosamine + sulfate | lysosome | 3.2.1.52 | HEXB or HEXD or HEXA | -
HMR_7398 | 2 H2O + keratan sulfate I, degradation product 18 => H+ + keratan sulfate I, degradation product 20 + N-acetylglucosamine + sulfate | lysosome | 3.2.1.52 | HEXB or HEXD or HEXA | -
HMR_7395 | 2 H2O + keratan sulfate I, degradation product 15 => H+ + keratan sulfate I, degradation product 17 + N-acetylglucosamine + sulfate | lysosome | 3.2.1.52 | HEXB or HEXD or HEXA | -
HMR_7391 | 2 H2O + keratan sulfate I, degradation product 12 => H+ + keratan sulfate I, degradation product 14 + N-acetylglucosamine + sulfate | lysosome | 3.2.1.52 | HEXB or HEXD or HEXA | -
HMR_7387 | 2 H2O + keratan sulfate I, degradation product 9 => H+ + keratan sulfate I, degradation product 11 + N-acetylglucosamine + sulfate | lysosome | 3.2.1.52 | HEXB or HEXD or HEXA | -
HMR_7382 | 3 H2O + keratan sulfate I, degradation product 6 => H+ + keratan sulfate I, degradation product 8 + 2 N-acetylglucosamine + sulfate | lysosome | 3.2.1.52 | HEXB or HEXD or HEXA | -
HMR_7455 | H2O + keratan sulfate II (core 2-linked) => keratan sulfate II (core 2-linked), degradation product 1 + N-acetylneuraminate | lysosome | 3.1.6.4, 3.2.1.18, 3.2.1.23, 3.4.16.5 | CTSA and GALNS and GLB1 and NEU1 | -
HMR_7456 | H2O + keratan sulfate II (core 2-linked), degradation product 1 => H+ + keratan sulfate II (core 2-linked), degradation product 2 + sulfate | lysosome | 3.1.6.4, 3.2.1.18, 3.2.1.23, 3.4.16.5 | CTSA and GALNS and GLB1 and NEU1 | -
HMR_7457 | 2 H2O + keratan sulfate II (core 2-linked), degradation product 2 => 2 galactose + keratan sulfate II (core 2-linked), degradation product 3 | lysosome | 3.1.6.4, 3.2.1.18, 3.2.1.23, 3.4.16.5 | CTSA and GALNS and GLB1 and NEU1 | -
HMR_7458 | H2O + keratan sulfate II (core 2-linked), degradation product 3 => H+ + keratan sulfate II (core 2-linked), degradation product 4 + sulfate | lysosome | 3.1.6.14 | GNS | -
HMR_7460 | H2O + keratan sulfate II (core 2-linked), degradation product 4 => keratan sulfate II (core 2-linked), degradation product 5 + N-acetylglucosamine | lysosome | 3.2.1.52 | HEXB or HEXD or HEXA | -
HMR_7461 | H2O + keratan sulfate II (core 2-linked), degradation product 5 => galactose + keratan sulfate II (core 2-linked), degradation product 6 | lysosome | 3.1.6.4, 3.2.1.18, 3.2.1.23, 3.4.16.5 | CTSA and GALNS and GLB1 and NEU1 | -
HMR_7462 | 2 H2O + keratan sulfate II (core 2-linked), degradation product 6 => H+ + keratan sulfate II (core 2-linked), degradation product 8 + N-acetylglucosamine + sulfate | lysosome | 3.2.1.52 | HEXB or HEXD or HEXA | -
HMR_7465 | H2O + keratan sulfate II (core 2-linked), degradation product 8 => galactose + keratan sulfate II (core 2-linked), degradation product 9 | lysosome | 3.1.6.4, 3.2.1.18, 3.2.1.23, 3.4.16.5 | CTSA and GALNS and GLB1 and NEU1 | -
HMR_7466 | H2O + keratan sulfate II (core 2-linked), degradation product 9 => F1alpha + N-acetylglucosamine | lysosome | 3.2.1.52 | HEXB or HEXD or HEXA | -
HMR_7467 | F1alpha + H2O => core 6 + galactose | lysosome | 3.1.6.4, 3.2.1.18, 3.2.1.23, 3.4.16.5 | CTSA and GALNS and GLB1 and NEU1 | -
HMR_7468 | core 6 + H2O => N-acetylglucosamine + Tn-antigen | lysosome | - | - | -
N-Acetylgalactosaminidase, Alpha- | H+ + Tn-antigen + UDP => UDP-N-acetyl-D-galactosamine + Protein-Linked Serine Or Threonine Residue (O-Glycosylation Site) | lysosome | 3.2.1.49 | NAGA | 2174888, 2551294
HMR_7463 | H2O + keratan sulfate II (core 2-linked), degradation product 6 => H+ + keratan sulfate II (core 2-linked), degradation product 7 + sulfate | lysosome | 3.1.6.14 | GNS | -
HMR_7464 | H2O + keratan sulfate II (core 2-linked), degradation product 7 => keratan sulfate II (core 2-linked), degradation product 8 + N-acetylglucosamine | lysosome | 3.2.1.52 | HEXB or HEXD or HEXA | -
HMR_7484 | H2O + keratan sulfate II (core 4-linked) => keratan sulfate II (core 4-linked), degradation product 1 + N-acetylneuraminate | lysosome | 3.1.6.4, 3.2.1.18, 3.2.1.23, 3.4.16.5 | CTSA and GALNS and GLB1 and NEU1 | -
HMR_7485 | H2O + keratan sulfate II (core 4-linked), degradation product 1 => H+ + keratan sulfate II (core 4-linked), degradation product 2 + sulfate | lysosome | 3.1.6.4, 3.2.1.18, 3.2.1.23, 3.4.16.5 | CTSA and GALNS and GLB1 and NEU1 | -
HMR_7486 | 2 H2O + keratan sulfate II (core 4-linked), degradation product 2 => 2 galactose + keratan sulfate II (core 4-linked), degradation product 3 | lysosome | 3.1.6.4, 3.2.1.18, 3.2.1.23, 3.4.16.5 | CTSA and GALNS and GLB1 and NEU1 | -
HMR_7487 | H2O + keratan sulfate II (core 4-linked), degradation product 3 => H+ + keratan sulfate II (core 4-linked), degradation product 4 + sulfate | lysosome | 3.1.6.14 | GNS | -
HMR_7489 | 2 H2O + keratan sulfate II (core 4-linked), degradation product 4 => keratan sulfate II (core 2-linked), degradation product 5 + 2 N-acetylglucosamine | lysosome | 3.2.1.52 | HEXB or HEXD or HEXA | -

Genes: FUCA2, FUCA1, AGA, ENGASE, CTSA, GALNS, GLB1, NEU1, GNS, HEXB, HEXD, HEXA, NAGA

Subsystem: Keratan sulfate degradation